One subsystem of Generated by homology with MetaCyc database (JunGeng/Microbiota-D3), a genome-scale metabolic model of Edwardsiella tarda: 4 reactions and 4 genes.

1. carbamoyl phosphate synthase;carbamoyl-phosphate synthetase;carbamoyl phosphate synthetase;glutamine-dependent carbamoyl-phosphate synthase;carbamoyl-phosphate synthase (glutamine-hydrolysing), EC 6.3.5.5
   2 ATP + L-glutamine + hydrogencarbonate + H2O => 2 ADP + carbamoyl phosphate + L-glutamate + 2 H+ + phosphate  (system)
   Genes: carA
   Rhea 18634; KEGG R00575

2. L-ornithine carbamoyltransferase;ornithine carbamoyltransferase, catabolic, EC 2.1.3.3
   carbamoyl phosphate + L-ornithine <=> L-citrulline + H+ + phosphate  (system)
   Genes: WP_005289883.1
   Rhea 19516; KEGG R01398

3. arginosuccinate synthetase;argininosuccinate synthase, EC 6.3.4.5
   ATP + L-aspartate + L-citrulline => AMP + L-arginino-succinate + diphosphate + H+  (system)
   Genes: WP_005297431.1
   Rhea 10932; KEGG R01954

4. argininosuccinate lyase;argininosuccinase, EC 4.3.2.1
   L-arginino-succinate <=> L-arginine + fumarate  (system)
   Genes: WP_005297434.1
   Rhea 24023; KEGG R01086

Subsystem: L-arginine biosynthesis IV (archaebacteria)